Path2Models BMID000000140609: Atrazine degradation
Organism: Corynebacterium kroppenstedtii (strain DSM 44385 / CCUG 35717)
1 reaction and 4 genes.
The model assigns no subsystems; reactions are grouped by the KEGG pathway of their KEGG reaction, so a group may be only a fragment of its pathway. Arrows are two-way because the pipeline did not curate directions.

reaction | equation | compartment | EC | gene rule | PMID
MNXR5297_i: Urea amidohydrolase | 2 H(+) + urea + H2O <=> CO(2) + 2 NH4(+) | intracellular | 3.5.1.5 | ureC or CKROP_RS03965 or MetaCyc_GI7D_793_MONOMER or MetaCyc_GI7D_795_MONOMER | -